A KEGG organism pathway
Organism: Enterobacter roggenkampii 35734 (Prokaryotes > Bacteria > Enterobacteria > Enterobacter)
The steps and any description are KEGG's general ones. This genome's genes are matched to them by orthology.
Only part of this genome's gene assignments is listed here.

## Reactions
L-Tyrosine <=> 3-(4-Hydroxyphenyl)pyruvate. L-Tyrosine + 2-Oxoglutarate <=> 3-(4-Hydroxyphenyl)pyruvate + L-Glutamate (R00734, EC 2.6.1.1, 2.6.1.57). Catalysed by aspartate aminotransferase: LI67_008470; aromatic-amino-acid transaminase: LI67_002500.
5-Carboxymethyl-2-hydroxymuconate <=> 5-Carboxy-2-oxohept-3-enedioate (R04379, EC 5.3.3.10). Catalysed by 5-carboxymethyl-2-hydroxymuconate isomerase: LI67_003980.
Tyramine => 4-Hydroxyphenylacetaldehyde. Tyramine + H2O + Oxygen <=> 4-Hydroxyphenylacetaldehyde + Ammonia + Hydrogen peroxide (R02382, EC 1.4.3.21). Catalysed by primary-amine oxidase: tynA (LI67_015505).
4-Hydroxyphenylacetate => 3,4-Dihydroxyphenylacetate. 4-Hydroxyphenylacetate + Oxygen + NADH + H+ <=> 3,4-Dihydroxyphenylacetate + NAD+ + H2O (R02698, EC 1.14.14.9). Catalysed by flavin reductase (NADH): hpaC (LI67_003950).
Succinate semialdehyde => Succinate. Succinate semialdehyde + NAD+ + H2O <=> Succinate + NADH + H+ (R00713, EC 1.2.1.16). Catalysed by succinate-semialdehyde dehydrogenase / glutarate-semialdehyde dehydrogenase: LI67_003895, gabD (LI67_021685).
Succinate semialdehyde => Succinate. Succinate semialdehyde + NADP+ + H2O <=> Succinate + NADPH + H+ (R00714, EC 1.2.1.16, 1.2.1.79). Catalysed by succinate-semialdehyde dehydrogenase / glutarate-semialdehyde dehydrogenase: LI67_003895, gabD.
Dopamine => 3,4-Dihydroxyphenylacetaldehyde. Dopamine + H2O + Oxygen <=> 3,4-Dihydroxyphenylacetaldehyde + Ammonia + Hydrogen peroxide (R04300, EC 1.4.3.21). Catalysed by primary-amine oxidase: tynA.
3-Hydroxyphenylacetate => 3,4-Dihydroxyphenylacetate. 3-Hydroxyphenylacetate + Oxygen + NADH + H+ <=> 3,4-Dihydroxyphenylacetate + NAD+ + H2O (R03299, EC 1.14.14.9). Catalysed by flavin reductase (NADH): hpaC.
3,4-Dihydroxyphenylethyleneglycol <=> 3,4-Dihydroxymandelaldehyde. 3,4-Dihydroxyphenylethyleneglycol + NAD+ <=> 3,4-Dihydroxymandelaldehyde + NADH + H+ (R04880, EC 1.1.1.1). Catalysed by S-(hydroxymethyl)glutathione dehydrogenase / alcohol dehydrogenase: LI67_015005; acetaldehyde dehydrogenase / alcohol dehydrogenase: LI67_013195; alcohol dehydrogenase, propanol-preferring: adhP (LI67_014215).

Name of this pathway: Tyrosine metabolism - Enterobacter roggenkampii 35734
KEGG pathway ecls00350
Class: Metabolism > Amino acid metabolism
